A KEGG organism pathway
Organism: Arthrobacter sp. FB24 (Prokaryotes > Bacteria > Actinomycetota > Arthrobacter)
Projected from a reference pathway through KEGG orthologs, so not all of it need apply to this organism.

[Reactions]
- di-trans,poly-cis-Undecaprenyl diphosphate => di-trans,poly-cis-Undecaprenyl phosphate. di-trans,poly-cis-Undecaprenyl diphosphate + H2O <=> di-trans,poly-cis-Undecaprenyl phosphate + Orthophosphate (R05627, EC 3.6.1.27). Catalysed by undecaprenyl-diphosphatase: Arth_2167.
- UDP-N-acetyl-D-glucosamine + di-trans,poly-cis-Undecaprenyl phosphate => N-Acetyl-alpha-D-glucosaminyl-diphospho-ditrans,octacis-undecaprenol. UDP-N-acetyl-D-glucosamine + di-trans,poly-cis-Undecaprenyl phosphate <=> N-Acetyl-alpha-D-glucosaminyl-diphospho-ditrans,octacis-undecaprenol + UMP (R12859, EC 2.7.8.33). Catalysed by UDP-GlcNAc:undecaprenyl-phosphate/decaprenyl-phosphate GlcNAc-1-phosphate transferase: Arth_2614.

The pathway described above: Teichoic acid biosynthesis - Arthrobacter sp. FB24
KEGG pathway art00552
Class: Metabolism > Glycan biosynthesis and metabolism
